Fatty acid oxidation in Burkholderia cenocepacia H111
Subsystem of AGORA2 Burkholderia cenocepacia H111, a genome-scale metabolic model of Burkholderia cenocepacia H111, version 2.01. It holds 34 reactions and 63 genes.

reaction | equation | compartment | EC | gene rule | PMID
ACACT2r: acetyl-CoA C-acyltransferase (butanoyl-CoA) (r) | Acetyl-CoA + Butanoyl-CoA ⇌ 3-Oxohexanoyl-CoA + CoA | cytosol | 2.3.1.16 | (I35_RS08890 or I35_RS13935 or I35_RS23880 or I35_RS09470 or I35_RS34280 or I35_RS23850 or I35_RS14205 or WP_006498523.1 or I35_RS26130 or I35_RS33855) or (WL90_RS20710 or WP_046337637.1 or I35_RS23880 or I35_RS08890 or I35_RS14205 or WP_006494383.1 or I35_RS19430 or I35_RS34280 or WP_006494779.1 or I35_RS23850 or WP_006494775.1 or I35_RS28755 or WP_046337264.1 or I35_RS33855 or WP_006495616.1 or I35_RS26130 or WP_006494221.1 or WL90_RS14205 or WP_006498954.1 or I35_RS13935 or WP_006496361.1) | -
ACACT3r: acetyl-CoA C-acyltransferase (hexanoyl-CoA) (r) | Acetyl-CoA + Hexanoyl-CoA (n-C6:0CoA) ⇌ 3-Oxooctanoyl-CoA + CoA | cytosol | 2.3.1.16 | I35_RS23880 or I35_RS08890 or I35_RS13935 or I35_RS09470 or I35_RS34280 or I35_RS23850 or I35_RS14205 or WP_006498523.1 or I35_RS26130 or I35_RS33855 | -
ACACT4r: acetyl-CoA C-acyltransferase (octanoyl-CoA) (r) | Acetyl-CoA + Octanoyl-CoA (n-C8:0CoA) ⇌ 3-Oxodecanoyl-CoA + CoA | cytosol | 2.3.1.16 | I35_RS09470 or I35_RS13935 or I35_RS08890 or I35_RS23880 or I35_RS14205 or I35_RS23850 or I35_RS34280 or WP_006498523.1 or I35_RS33855 or I35_RS26130 | -
ACACT5r: acetyl-CoA C-acyltransferase (decanoyl-CoA) (r) | Acetyl-CoA + Decanoyl-CoA (n-C10:0CoA) ⇌ 3-Oxododecanoyl-CoA + CoA | cytosol | 2.3.1.16 | I35_RS09470 or I35_RS23880 or I35_RS08890 or I35_RS13935 or I35_RS14205 or I35_RS23850 or I35_RS34280 or WP_006498523.1 or I35_RS33855 or I35_RS26130 | -
ACACT6r: acetyl-CoA C-acyltransferase (dodecanoyl-CoA) (r) | Acetyl-CoA + Dodecanoyl-CoA (n-C12:0CoA) ⇌ 3-Oxotetradecanoyl-CoA + CoA | cytosol | 2.3.1.16 | I35_RS26130 or I35_RS33855 or WP_006498523.1 or I35_RS34280 or I35_RS23850 or I35_RS14205 or I35_RS13935 or I35_RS08890 or I35_RS23880 or I35_RS09470 | -
ACACT7r: acetyl-CoA C-acyltransferase (tetradecanoyl-CoA) (r) | Acetyl-CoA + Tetradecanoyl-CoA (n-C14:0CoA) ⇌ 3-oxopalmitoyl-CoA(4-) + CoA | cytosol | 2.3.1.16 | I35_RS14205 or I35_RS34280 or I35_RS23850 or I35_RS09470 or I35_RS23880 or I35_RS13935 or I35_RS08890 or I35_RS33855 or I35_RS26130 or WP_006498523.1 | -
ACAH: O-Acylcarnitine acylhydrolase | H2O + O-Acylcarnitine ⇌ R total + L-Carnitine + H+ | cytosol | - | WP_006496597.1 | -
CRNTNOR: Carnitine:NAD+ 3-oxidoreductase | L-Carnitine + NAD+ ⇌ 3-Dehydrocarnitine + H+ + NADH | cytosol | - | I35_RS27315 | -
ACCOAC: Acetyl Coenzyme A Carboxylase | Acetyl-CoA + ATP + Bicarbonate → ADP + H+ + Malonyl-CoA + phosphate | cytosol | 6.4.1.2 | (I35_RS15030 or I35_RS30225) or I35_RS15025 | -
MCOATA: Malonyl Coenzyme A-Acp Transacylase | acyl carrier protein + Malonyl-CoA ⇌ CoA + Malonyl-[acyl-carrier protein] | cytosol | 2.3.1.85 | I35_RS04960 or I35_RS05750 or WP_006496510.1 | -
ACACPT: acetyl-[acyl-carrier-protein]: malonateS-[acyl-carrier-protein]transferase | Malonate + Acetyl-ACP ⇌ Acetate + Malonyl-[acyl-carrier protein] | cytosol | - | WL90_RS09610 or WL90_RS29925 or WP_006496098.1 | -
CE4843HYDc: Acylcoa Hydrolase, Cis, Cis-11, 14-Eicosadienoyl Coenzyme A | cis,cis-11,14-eicosadienoyl-CoA + H2O → CoA + Cis,Cis-11,14-Eicosadienoic Acid + H+ | cytosol | - | WP_006496503.1 or I35_RS13385 | -
DCOAH: (13Z,16Z)-Docosadi-13,16-enoyl-CoA hydrolase | (13Z,16Z)-Docosadi-13,16-enoyl-CoA + H2O ⇌ CoA + 13,16-Docosadienoic acid + 2 H+ | cytosol | - | WP_006496503.1 or I35_RS13385 | -
FA80ACPHi: fatty-acyl-ACP hydrolase | H2O + Octanoyl-ACP (n-C8:0ACP) → acyl carrier protein + H+ + octanoate (n-C8:0) | cytosol | 3.1.2.21 | WP_006496503.1 or I35_RS13385 | -
ACOATA: Acetyl Coenzyme A Acp Transacylase | acyl carrier protein + Acetyl-CoA ⇌ Acetyl-ACP + CoA | cytosol | 2.3.1.38 | (I35_RS04955 and I35_RS04975) or WL90_RS30190 | -
FAACPH: fatty-acyl-ACP hydrolase | Decanoyl-ACP (n-C10:0ACP) + H2O ⇌ acyl carrier protein + caprate + H+ | cytosol | - | WP_006496503.1 or I35_RS13385 | -
FACOAE160: fatty-acid-CoA thioesterase (hexadecanoate) | H2O + Palmitoyl-CoA (n-C16:0CoA) → CoA + H+ + Hexadecanoate (n-C16:0) | cytosol | 3.1.2.2, 3.1.2.22 | WP_006498767.1 or I35_RS06795 | -
FACOAE180: fatty-acid-CoA thioesterase (octadecanoate) | H2O + Stearoyl-CoA (n-C18:0CoA) → CoA + H+ + octadecanoate (n-C18:0) | cytosol | 3.1.2.2 | I35_RS06795 or WP_006498767.1 | -
FACOAE181: fatty-acid-CoA thioesterase (octadecenoate) | H2O + Octadecenoyl-CoA (n-C18:1CoA) → CoA + H+ + octadecenoate (n-C18:1) | cytosol | - | WP_006498767.1 or I35_RS06795 | -
HACLCOAOR: (3S)-3-Hydroxyacyl-CoA:NAD+ oxidoreductase | (S)-3-Hydroxyacyl-CoA + NAD+ ⇌ 3-Oxoacyl-CoA + H+ + NADH | cytosol | - | I35_RS34285 or WL90_RS14210 or I35_RS05695 or WL90_RS09940 or WP_006498956.1 or I35_RS27315 or I35_RS09480 or I35_RS13940 or WP_006497634.1 or WP_006494699.1 or I35_RS14745 or WP_043206209.1 | -
HACOAOR: (3R)-3-Hydroxyacyl-CoA:NADP+ oxidoreductase | NADP+ + (R)-3-Hydroxyacyl-CoA ⇌ 3-Oxoacyl-CoA + H+ + NADPH | cytosol | - | I35_RS14200 or I35_RS08885 | -
HBCOAOR: (S)-3-Hydroxybutanoyl-CoA:NADP+ oxidoreductase | 3-Hydroxybutanoyl-CoA + NADP+ ⇌ Acetoacetyl-CoA + 2 H+ + NADPH | cytosol | - | WP_006489742.1 or WL90_RS24355 or I35_RS19330 or I35_RS33850 or I35_RS27315 or WP_006484739.1 | -
HMR_0350: Palmitoyl Coenzyme A Hydrolase | H2O + alpha-Linolenoyl-CoA → CoA + H+ + alpha-linolenate | cytosol | 3.1.2.2 | I35_RS06795 or WP_006498767.1 | -
HMR_0362: Palmitoyl Coenzyme A Hydrolase | H2O + timnodonyl coenzyme A → CoA + H+ + timnodonic acid C20:5, n-3 | cytosol | 3.1.2.2 | WP_006498767.1 or I35_RS06795 | -
HMR_0366: Palmitoyl Coenzyme A Hydrolase | clupanodonyl CoA + H2O → clupanodonic acid + CoA + H+ | cytosol | 3.1.2.2 | WP_006496503.1 or I35_RS13385 | -
HMR_0378: Palmitoyl Coenzyme A Hydrolase | cervonyl coenzyme A + H2O → CoA + cervonic acid, C22:6 n-3 + H+ | cytosol | 3.1.2.2 | WP_006498767.1 or I35_RS06795 | -
HMR_0382: Palmitoyl Coenzyme A Hydrolase | 11Z,14Z,17Z-Eicosatrienoyl Coenzyme A + H2O → 11,14,17-Eicosatrienoic acid + CoA + H+ | cytosol | 3.1.2.2 | WP_006496503.1 or I35_RS13385 | -
HMR_0398: Palmitoyl Coenzyme A Hydrolase | H2O + linoleic coenzyme A → CoA + H+ + linoleate | cytosol | 3.1.2.2 | WP_006498767.1 or I35_RS06795 | -
HMR_0402: Palmitoyl Coenzyme A Hydrolase | H2O + gamma-linolenoyl-CoA(4-) → CoA + H+ + gamma-linolenate | cytosol | 3.1.2.2 | I35_RS06795 or WP_006498767.1 | -
HMR_0406: Palmitoyl Coenzyme A Hydrolase | dihomo-gamma-linolenyl coenzyme A + H2O → CoA + dihomo-gamma-linolenic acid (n-6) + H+ | cytosol | 3.1.2.2 | WP_006498767.1 or I35_RS06795 | -
HMR_0410: Palmitoyl Coenzyme A Hydrolase | arachidonoyl-CoA(4-) + H2O → arachidonate + CoA + H+ | cytosol | 3.1.2.2 | WP_006498767.1 or I35_RS06795 | -
HMR_0414: Palmitoyl Coenzyme A Hydrolase | adrenyl coenzyme A + H2O → adrenic acid + CoA + H+ | cytosol | 3.1.2.2 | I35_RS13385 or WP_006496503.1 | -
HPODTNT: (9Z,11E,15Z)-(13S)-hydroperoxyoctadeca-9,11,15-trienoate 12,13-hydro-lyase [(9Z,15Z)-(13S)-12,13-epoxyoctadeca-9,11,15-trienoate... <Preview truncated at 128 characters> | (9Z,11E,14Z)-(13S)-13-Hydroperoxyoctadeca-9,11,14-trienoic acid ⇌ (9Z,15Z)-(13S)-12,13-Epoxyoctadeca-9,11,15-trienoic acid + H2O | cytosol | - | WL90_RS00380 | -
PCOAAT: Palmitoyl-CoA:retinol O-acyltransferase | O2 + Palmitoyl-CoA (n-C16:0CoA) + All-trans-Retinol → Retinyl Palmitate + CoA + H2O | cytosol | - | WP_043204841.1 or I35_RS21615 or WP_006490729.1 | -

Genes: WL90_RS09610, WL90_RS29925, WP_006496098.1, I35_RS08890, I35_RS13935, I35_RS23880, I35_RS09470, I35_RS34280, I35_RS23850, I35_RS14205, WP_006498523.1, I35_RS26130, I35_RS33855, WL90_RS20710, WP_046337637.1, WP_006494383.1, I35_RS19430, WP_006494779.1, WP_006494775.1, I35_RS28755, WP_046337264.1, WP_006495616.1, WP_006494221.1, WL90_RS14205, WP_006498954.1, WP_006496361.1, WP_006496597.1, I35_RS15030, I35_RS30225, I35_RS15025, I35_RS04955, I35_RS04975, WL90_RS30190, WP_006496503.1, I35_RS13385, I35_RS27315, WP_006498767.1, I35_RS06795, I35_RS34285, WL90_RS14210, I35_RS05695, WL90_RS09940, WP_006498956.1, I35_RS09480, I35_RS13940, WP_006497634.1, WP_006494699.1, I35_RS14745, WP_043206209.1, I35_RS14200, I35_RS08885, WP_006489742.1, WL90_RS24355, I35_RS19330, I35_RS33850, WP_006484739.1, WL90_RS00380, I35_RS04960, I35_RS05750, WP_006496510.1, WP_043204841.1, I35_RS21615, WP_006490729.1